A KEGG organism pathway
Organism: Saccharolobus islandicus M.16.27 (Prokaryotes > Archaea > Thermoproteota > Saccharolobus)
Projected from a reference pathway through KEGG orthologs, so not all of it need apply to this organism.

Reaction sequence 1:
Step 1: D-Glucose 1-phosphate => dTDP-glucose. dTTP + D-Glucose 1-phosphate <=> Diphosphate + dTDP-glucose (R02328, EC 2.7.7.24). Catalysed by glucose-1-phosphate thymidylyltransferase: M1627_0617, M1627_1842, M1627_1031; UDP-N-acetylglucosamine diphosphorylase / glucose-1-phosphate thymidylyltransferase / UDP-N-acetylgalactosamine diphosphorylase / glucosamine-1-phosphate N-acetyltransferase / galactosamine-1-phosphate N-acetyltransferase: M1627_1447.
Step 2: dTDP-glucose => dTDP-4-oxo-6-deoxy-D-glucose. dTDP-glucose <=> dTDP-4-oxo-6-deoxy-D-glucose + H2O (R06513, EC 4.2.1.46). Catalysed by dTDP-glucose 4,6-dehydratase: M1627_0616, M1627_1030.
Step 3: dTDP-4-oxo-6-deoxy-D-glucose <=> dTDP-4-dehydro-beta-L-rhamnose (R06514, EC 5.1.3.13). Catalysed by dTDP-4-dehydrorhamnose 3,5-epimerase: M1627_1002.
Step 4: dTDP-4-dehydro-beta-L-rhamnose => dTDP-L-rhamnose. dTDP-L-rhamnose + NADP+ <=> dTDP-4-dehydro-beta-L-rhamnose + NADPH + H+ (R02777, EC 1.1.1.133). Catalysed by dTDP-4-dehydrorhamnose reductase: M1627_0618, M1627_1032, M1627_2829.

Further reactions:
  D-Glucose 1-phosphate <=> D-Glucose 6-phosphate (R08639, EC 5.4.2.2). Catalysed by phosphomannomutase / phosphoglucomutase: M1627_2005.
  D-Glucose 6-phosphate <=> 1D-myo-Inositol 3-phosphate (R07324, EC 5.5.1.4). Catalysed by myo-inositol-1-phosphate synthase: M1627_1384, M1627_1888.
  1D-myo-Inositol 3-phosphate => myo-Inositol. 1D-myo-Inositol 3-phosphate + H2O <=> myo-Inositol + Orthophosphate (R01187, EC 3.1.3.25). Catalysed by myo-inositol-1(or 4)-monophosphatase: M1627_0210.

Compounds on the reference map, across all species:
D-Glucose; D-Glucose 6-phosphate; D-Glucose 1-phosphate; myo-Inositol; Streptomycin; dTDP-4-dehydro-beta-L-rhamnose; 2,4,6/3,5-Pentahydroxycyclohexanone; dTDP-glucose; Streptidine 6-phosphate; Streptomycin 6-phosphate; 1-Amino-1-deoxy-scyllo-inositol; Dihydrostreptomycin 6-phosphate; 1-Amino-1-deoxy-scyllo-inositol 4-phosphate; 1-Guanidino-1-deoxy-scyllo-inositol 4-phosphate; 1D-1-Guanidino-3-amino-1,3-dideoxy-scyllo-inositol; dTDP-L-rhamnose; dTDP-L-dihydrostreptose; 1D-myo-Inositol 3-phosphate; 1-Guanidino-1-deoxy-scyllo-inositol; 1D-1-Guanidino-1-deoxy-3-dehydro-scyllo-inositol; O-(1->4)-alpha-L-Dihydrostreptosyl-streptidine 6-phosphate; NDP-N-methyl-L-glucosamine; N1-Amidinostreptamine 6-phosphate; dTDP-4-oxo-6-deoxy-D-glucose

This pathway is Streptomycin biosynthesis - Saccharolobus islandicus M.16.27.
KEGG pathway sim00521
Class: Metabolism > Biosynthesis of other secondary metabolites

Streptomycin is an aminocyclitol-aminoglycoside antibiotic produced by Streptomyces griseus. Streptomycin consists of aminocyclitol (streptidine), 6-deoxyhexose (streptose), and N-methyl-L-glucosamine moieties, which are formed by independent biosynthetic pathways. All of the moieties are derived from D-glucose. The streptidine moiety is synthesized via myo-inositol, which is then oxidized at C-1 and transaminated to give scyllo-inosamine. After phosphorylation, the compound is transamidinated by arginine. The same procedure is repeated at the C-3 position. The streptose moiety is made from D-glucose via a dTDP-glucose pathway. The exact biosynthetic route for the N-methyl-L-glucosamine moiety is unknown, though the biosynthetic gene cluster have been proposed.

Modules complete in this genome:
  dTDP-L-Rha biosynthesis, Glc-1P => dTDP-L-Rha (M00793)

Related pathways:
  Polyketide sugar unit biosynthesis
